AGORA 1.03 Bacteroides fragilis 638R: Pentose phosphate pathway
Organism: Bacteroides fragilis 638R
17 reactions and 16 genes.

1. Deoxyribokinase (DRBK), EC 2.7.1.15
   ATP + 2-deoxy-D-ribose => 2-deoxy-D-ribose 5-phosphate(2-) + ADP + H+  (cytosol)
   Genes: 862962.26.peg.4445

2. 2-Deoxy-D-ribose-5-phosphate acetaldehyde-lyase (DRPAr)
   2-deoxy-D-ribose 5-phosphate(2-) <=> acetaldehyde + Glyceraldehyde 3-phosphate  (cytosol)
   Genes: 862962.26.peg.94

3. Transaldolase (TALA), EC 2.2.1.2
   Glyceraldehyde 3-phosphate + Sedoheptulose 7-phosphate <=> D-Erythrose 4-phosphate + D-Fructose 6-phosphate  (cytosol)
   Genes: 862962.26.peg.3207

4. Sedoheptulose 1,7-bisphosphate D-glyceraldehyde-3-phosphate-lyase (FBA3), EC 4.1.2, 4.1.2.13
   Sedoheptulose 1,7-bisphosphate <=> Dihydroxyacetone phosphate + D-Erythrose 4-phosphate  (cytosol)
   Genes: 862962.26.peg.3267 or 862962.26.peg.3215

5. Transketolase (TKT2), EC 2.2.1.1
   D-Erythrose 4-phosphate + D-xylulose 5-phosphate(2-) <=> D-Fructose 6-phosphate + Glyceraldehyde 3-phosphate  (cytosol)
   Genes: 862962.26.peg.1670

6. Transketolase (TKT1), EC 2.2.1.1
   alpha-D-Ribose 5-phosphate + D-xylulose 5-phosphate(2-) <=> Glyceraldehyde 3-phosphate + Sedoheptulose 7-phosphate  (cytosol)
   Genes: 862962.26.peg.1670

7. ATPSedoheptulose 7-phosphate 1-phosphotransferase (PFK_3), EC 2.7.1, 2.7.1.11
   ATP + Sedoheptulose 7-phosphate => ADP + H+ + Sedoheptulose 1,7-bisphosphate  (cytosol)
   Genes: 862962.26.peg.166 or 862962.26.peg.3706

8. 2-dehydro-3-deoxy-phosphogluconate aldolase (EDA), EC 4.1.2.14, 4.1.2.55
   2-Dehydro-3-deoxy-D-gluconate 6-phosphate => Glyceraldehyde 3-phosphate + pyruvate  (cytosol)

9. beta-D-Glucose-6-phosphateNADP+ 1-oxoreductase (G6PBDH), EC 1.1.1.363, 1.1.1.49
   beta-D-glucose 6-phosphate + NADP+ <=> 6-phospho-D-glucono-1,5-lactone + H+ + NADPH  (cytosol)
   Genes: 862962.26.peg.1910

10. Glucose 6-Phosphate Dehydrogenase (G6PDH2r), EC 1.1.1.363, 1.1.1.49
   D-Glucose 6-phosphate + NADP+ <=> 6-phospho-D-glucono-1,5-lactone + H+ + NADPH  (cytosol)
   Genes: 862962.26.peg.1910

11. 6-Phosphogluconolactonase (PGL), EC 3.1.1.31
   6-phospho-D-glucono-1,5-lactone + H2O => 6-Phospho-D-gluconate + H+  (cytosol)
   Genes: 862962.26.peg.1911

12. Phosphogluconate Dehydrogenase (GND), EC 1.1.1.351, 1.1.1.44
   6-Phospho-D-gluconate + NADP+ => CO2 + NADPH + D-ribulose 5-phosphate(2-)  (cytosol)
   Genes: 862962.26.peg.1909

13. Ribulose 5-Phosphate 3-Epimerase (RPE), EC 5.1.3.1
   D-ribulose 5-phosphate(2-) <=> D-xylulose 5-phosphate(2-)  (cytosol)
   Genes: 862962.26.peg.3896

14. Ribose-5-Phosphate Isomerase (RPI), EC 5.3.1.6
   alpha-D-Ribose 5-phosphate <=> D-ribulose 5-phosphate(2-)  (cytosol)
   Genes: 862962.26.peg.1669 or 862962.26.peg.3638

15. Ribokinase (RBK), EC 2.7.1.15
   ATP + D-ribose => ADP + H+ + alpha-D-Ribose 5-phosphate  (cytosol)
   Genes: 862962.26.peg.4445

16. Phosphoribosylpyrophosphate Synthetase (PRPPS), EC 2.7.6.1
   ATP + alpha-D-Ribose 5-phosphate <=> AMP + H+ + 5-Phospho-alpha-D-ribose 1-diphosphate  (cytosol)
   Genes: 862962.26.peg.2390

17. Xylulokinase (XYLK), EC 2.7.1.17
   ATP + D-xylulose => ADP + H+ + D-xylulose 5-phosphate(2-)  (cytosol)
   Genes: 862962.26.peg.2418

Genes: 862962.26.peg.4445, 862962.26.peg.94, 862962.26.peg.3267, 862962.26.peg.3215, 862962.26.peg.1910, 862962.26.peg.1909, 862962.26.peg.166, 862962.26.peg.3706, 862962.26.peg.1911, 862962.26.peg.2390, 862962.26.peg.3896, 862962.26.peg.1669, 862962.26.peg.3638, 862962.26.peg.3207, 862962.26.peg.1670, 862962.26.peg.2418